S-Adenosyl-L-Methionine Biosynthesis (SMP0449692)

Organism: Escherichia coli IHE3034
Category: Metabolite Pathway / Metabolic
Propagated by homology from SMP0000857

Summary:
S-adenosyl-L-methionine biosynthesis(SAM) is synthesized in the cytosol of the cell from L-methionine and ATP. This reaction is catalyzed by methionine adenosyltransferase. L methione is taken up from the environment through a complex reaction coupled transport and then proceeds too synthesize the s adenosylmethionine through a adenosylmethionine synthase. S-adenosylmethionine then interacts with a hydrogen ion through an adenosylmethionine decarboxylase resulting in a carbon dioxide and a S-adenosyl 3-methioninamine. This compound interacts with a putrescine through a spermidine synthase resulting in a spermidine, a hydrogen ion and a S-methyl-5'-thioadenosine. The latter compound is degraded by interacting with a water molecule through a 5' methylthioadenosine nucleosidase resulting in an adenine and a S-methylthioribose which is then release into the environment

References:
PMID 3316212, PMID 8202364, PMID 9278503, PMID 2666401, PMID 3526348, PMID 9524204, PMID 8941345, PMID 2157212, PMID 8077207, PMID 9097039, PMID 6094561, PMID 8231813, PMID 16738553, PMID 7904973, PMID 12169620, PMID 1459951